One subsystem of Model Exported from COBRA Toolbox (hongzhonglu/yeast_GEM_multi_omics_analysis), a genome-scale metabolic model of Saccharomyces cerevisiae S288C: 22 reactions and 11 genes.

1. 2-aceto-2-hydroxybutanoate synthase
   2-oxobutanoate + H+ + pyruvate -> (S)-2-acetyl-2-hydroxybutanoate + carbon dioxide  (cytoplasm)
   Genes: (ILV6 [YCL009C] and ILV2 [YMR108W]) or ILV2 [YMR108W]

2. ketol-acid reductoisomerase (2-aceto-2-hydroxybutanoate)
   (S)-2-acetyl-2-hydroxybutanoate + H+ + NADPH -> (2R,3R)-2,3-dihydroxy-3-methylpentanoate + NADP(+)  (cytoplasm)
   Genes: ILV5 [YLR355C]

3. dihydroxy-acid dehydratase (2,3-dihydroxy-3-methylpentanoate)
   (2R,3R)-2,3-dihydroxy-3-methylpentanoate -> (S)-3-methyl-2-oxopentanoate + H2O  (cytoplasm)
   Genes: ILV3 [YJR016C]

4. isoleucine transaminase
   2-oxoglutarate + L-isoleucine <-> (S)-3-methyl-2-oxopentanoate + L-glutamate  (cytoplasm)
   Genes: BAT1 [YHR208W]

5. leucine transaminase
   2-oxoglutarate + L-leucine <-> 4-methyl-2-oxopentanoate + L-glutamate  (cytoplasm)
   Genes: BAT1 [YHR208W]

6. valine transaminase, mitochondiral
   2-oxoglutarate + L-valine <-> 3-methyl-2-oxobutanoate + L-glutamate  (cytoplasm)
   Genes: BAT1 [YHR208W]

7. 2-isopropylmalate synthase
   3-methyl-2-oxobutanoate + acetyl-CoA + H2O -> 2-isopropylmalate + coenzyme A + H+  (cytoplasm)
   Genes: LEU4 [YNL104C]

8. 2-oxo-4-methyl-3-carboxypentanoate decarboxylation
   (2S)-2-isopropyl-3-oxosuccinate + H+ -> 4-methyl-2-oxopentanoate + carbon dioxide  (cytoplasm)

9. 3-isopropylmalate dehydratase
   (2R,3S)-3-isopropylmalate <-> 2-isopropylmaleic acid + H2O  (cytoplasm)
   Genes: LEU1 [YGL009C]

10. 2-isopropylmalate hydratase
   2-isopropylmaleic acid + H2O <-> 2-isopropylmalate  (cytoplasm)
   Genes: LEU1 [YGL009C]

11. 3-isopropylmalate dehydrogenase
   (2R,3S)-3-isopropylmalate + NAD -> (2S)-2-isopropyl-3-oxosuccinate + H+ + NADH  (cytoplasm)
   Genes: LEU2 [YCL018W]

12. 2-oxo-4-methyl-3-carboxypentanoate decarboxylation
   (2S)-2-isopropyl-3-oxosuccinate + H+ -> 4-methyl-2-oxopentanoate + carbon dioxide  (cytoplasm)

13. leucine transaminase
   2-oxoglutarate + L-leucine <-> 4-methyl-2-oxopentanoate + L-glutamate  (cytoplasm)
   Genes: BAT2 [YJR148W]

14. isoleucine transaminase
   2-oxoglutarate + L-isoleucine <-> (S)-3-methyl-2-oxopentanoate + L-glutamate  (cytoplasm)
   Genes: BAT2 [YJR148W]

15. valine transaminase
   2-oxoglutarate + L-valine <-> 3-methyl-2-oxobutanoate + L-glutamate  (cytoplasm)
   Genes: BAT2 [YJR148W]

16. 2-isopropylmalate synthase
   3-methyl-2-oxobutanoate + acetyl-CoA + H2O -> 2-isopropylmalate + coenzyme A + H+  (cytoplasm)
   Genes: LEU4 [YNL104C] or LEU9 [YOR108W]

17. acetolactate synthase
   H+ + 2 pyruvate -> 2-acetyllactic acid + carbon dioxide  (cytoplasm)
   Genes: (ILV6 [YCL009C] and ILV2 [YMR108W]) or ILV2 [YMR108W]

18. acetohydroxy acid isomeroreductase
   2-acetyllactic acid + H+ + NADPH -> (R)-2,3-dihydroxy-3-methylbutanoate + NADP(+)  (cytoplasm)
   Genes: ILV5 [YLR355C]

19. dihydroxy-acid dehydratase (2,3-dihydroxy-3-methylbutanoate)
   (R)-2,3-dihydroxy-3-methylbutanoate -> 3-methyl-2-oxobutanoate + H2O  (cytoplasm)
   Genes: ILV3 [YJR016C]

20. 3-Hydroxy-2-methylpropanoyl-CoA hydrolase
   H2O + 3-hydroxy-2-methylpropanoyl-CoA -> coenzyme A + H+ + 3-hydroxy-2-methylpropanoate  (cytoplasm)
   Genes: EHD3 [YDR036C]
   Note: added after new annotation (PR #142) | rxnDirection curated (PR #227)

21. (2R,3S)-3-methylmalate:NAD+ oxidoreductase
   NAD + (2R,3S)-3-methylmalate -> 2-oxobutanoate + carbon dioxide + NADH  (cytoplasm)
   Note: metabolites observed in metabolomics data (PR #156)

22. (S)-3-hydroxyisobutyryl-CoA hydrolase
   H2O + 3-hydroxyisobutyryl-CoA <-> coenzyme A + H+ + 3-hydroxyisobutyrate  (cytoplasm)
   Genes: EHD3 [YDR036C]
   Note: New rxns from databases curation (PR #304)

Genes: ILV6, ILV2, LEU1, LEU4, LEU9, LEU2, ILV5, ILV3, BAT2, BAT1, EHD3

Subsystem: Valine, leucine and isoleucine metabolism